F_prausnitzii_A2165 (cumbof/muODE): L-arginine degradation VI (arginase 2 pathway)
Organism: an organism or community that the file does not name
6 reactions and 1 gene.

1. trans-4-Hydroxy-L-proline:NAD+ 5-oxidoreductase (rxn02356_c0), EC 1.5.1.2
   NAD + trans-4-Hydroxy-L-proline => 2 H+ + NADH + 3-Hydroxy-L-1-pyrroline-5-carboxylate  (cytosol)
   Genes: CP022479_1_362

2. trans-4-Hydroxy-L-proline:NADP+ 5-oxidoreductase (rxn02358_c0), EC 1.5.1.2
   NADP + trans-4-Hydroxy-L-proline => 2 H+ + NADPH + 3-Hydroxy-L-1-pyrroline-5-carboxylate  (cytosol)
   Genes: CP022479_1_362

3. L-glutamate 5-semialdehyde dehydratase (spontaneous) (rxn02374_c0)
   L-Glutamate5-semialdehyde => H2O + H+ + 1-Pyrroline-5-carboxylate  (cytosol)

4. L-Proline:NAD+ 5-oxidoreductase (rxn00929_c0), EC 1.5.1.2
   2 H+ + NADH + 1-Pyrroline-5-carboxylate => NAD + L-Proline  (cytosol)
   Genes: CP022479_1_362

5. proline oxidase (rxn13741_c0), EC 1.5.1.2
   L-Proline + Ubiquinone-8 => H+ + 1-Pyrroline-5-carboxylate + Ubiquinol-8  (cytosol)
   Genes: CP022479_1_362

6. L-Proline:NADP+ 5-oxidoreductase (rxn00931_c0), EC 1.5.1.2
   2 H+ + NADPH + 1-Pyrroline-5-carboxylate => NADP + L-Proline  (cytosol)
   Genes: CP022479_1_362